Aminosugar metabolism in Vibrio fluvialis 560
Subsystem of AGORA2 Vibrio fluvialis 560, a genome-scale metabolic model of Vibrio fluvialis 560, version 2.01. It holds 13 reactions and 18 genes.

1. Phosphoacetylglucosamine Mutase (ACGAMPM), EC 5.4.2.3
   N-acetyl-D-glucosamine 6-phosphate(2-) <-> N-Acetyl-D-glucosamine 1-phosphate  (cytosol)
   Genes: g.244760.CDS.3795

2. UDP-N-Acetylglucosamine Diphosphorylase (UAGDP), EC 2.7.7.23
   N-Acetyl-D-glucosamine 1-phosphate + H+ + UTP -> Diphosphate + UDP-N-acetyl-alpha-D-glucosamine(2-)  (cytosol)
   Genes: ((g.244760.CDS.3885) and (g.244760.CDS.3885)) or ((g.244760.CDS.3098 or g.244760.CDS.642 or g.244760.CDS.4360))

3. UDP-N-acetylglucosamine 2-epimerase (UAG2E), EC 5.1.3.14
   UDP-N-acetyl-alpha-D-glucosamine(2-) <-> UDP-N-acetyl-D-mannosamine  (cytosol)
   Genes: g.244760.CDS.924 or g.244760.CDS.2621

4. UDP-N-acetyl-D-glucosamine 2-epimerase (Hydrolysis) (UAG2EMA), EC 3.2.1.183, 5.1.3.14, 5.1.3.7
   H2O + UDP-N-acetyl-alpha-D-glucosamine(2-) <-> N-acetyl-D-mannosamine + H+ + UDP  (cytosol)
   Genes: g.244760.CDS.924 or g.244760.CDS.2621

5. UDP-N-Acetylglucosamine 4-Epimerase (UAG4E), EC 5.1.3.7
   UDP-N-acetyl-alpha-D-glucosamine(2-) <-> UDP-N-acetyl-D-galactosamine(2-)  (cytosol)
   Genes: g.244760.CDS.2534 or g.244760.CDS.2765 or g.244760.CDS.3288

6. UDP-N-acetylglucosamine acyltransferase (UAGAAT), EC 2.3.1.129
   (R)-3-Hydroxytetradecanoyl-[acyl-carrier protein] + UDP-N-acetyl-alpha-D-glucosamine(2-) <-> acyl carrier protein + UDP-3-O-(3-hydroxytetradecanoyl)-N-acetylglucosamine  (cytosol)
   Genes: g.244760.CDS.4351

7. UDP-N-acetylglucosamine 1-carboxyvinyltransferase (EC 2.5.1.7) (UAGCVT_r)
   Phosphoenolpyruvate + UDP-N-acetyl-alpha-D-glucosamine(2-) <-> phosphate + UDP-N-acetyl-3-O-(1-carboxyvinyl)-D-glucosamine  (cytosol)
   Genes: g.244760.CDS.781

8. N-Acetylglucosamine-6-Phosphate Deacetylase (AGDC), EC 3.5.1.25
   N-acetyl-D-glucosamine 6-phosphate(2-) + H2O -> Acetate + D-Glucosamine 6-phosphate  (cytosol)
   Genes: g.244760.CDS.208

9. Glucosamine-6-Phosphate Deaminase (G6PDA), EC 3.5.99.6
   D-Glucosamine 6-phosphate + H2O -> D-Fructose 6-phosphate + Ammonium  (cytosol)
   Genes: g.244760.CDS.2060

10. Glutamine-Fructose-6-Phosphate Transaminase (GF6PTA), EC 2.6.1.16
   D-Fructose 6-phosphate + L-glutamine -> D-Glucosamine 6-phosphate + L-glutamate  (cytosol)
   Genes: g.244760.CDS.588

11. Hexosaminidase (AHEXASE3), EC 3.2.1.52
   N,N-diacetylchitobiose + H2O <-> 2 N-acetyl-D-glucosamine  (cytosol)
   Genes: g.244760.CDS.992

12. CDPglucose 4,6-hydro-lyase (CDPGHL), EC 4.2.1.45
   CDPglucose -> CDP-4-dehydro-6-deoxy-D-glucose + H2O  (cytosol)
   Genes: g.244760.CDS.201

13. UDPgalactopyranose mutase (UDPGALM), EC 5.4.99.9
   UDP-D-galactose(2-) -> UDP-D-galacto-1,4-furanose  (cytosol)
   Genes: g.244760.CDS.366

Genes: g.244760.CDS.3795, g.244760.CDS.208, g.244760.CDS.992, g.244760.CDS.201, g.244760.CDS.2060, g.244760.CDS.588, g.244760.CDS.924, g.244760.CDS.2621, g.244760.CDS.2534, g.244760.CDS.2765, g.244760.CDS.3288, g.244760.CDS.4351, g.244760.CDS.781, g.244760.CDS.3885, g.244760.CDS.3098, g.244760.CDS.642, g.244760.CDS.4360, g.244760.CDS.366